# Fatty acid biosynthesis - Natrarchaeobaculum sulfurireducens AArc1
KEGG pathway nan00061
Organism: Natrarchaeobaculum sulfurireducens AArc1 (Prokaryotes > Archaea > Methanobacteriota > Natrarchaeobaculum)
Projected from a reference pathway through KEGG orthologs, so not all of it need apply to this organism.
Class: Metabolism > Lipid metabolism

Reactions
* Acetoacetyl-[acp] <=> (3R)-3-Hydroxybutanoyl-[acyl-carrier protein]. (3R)-3-Hydroxybutanoyl-[acyl-carrier protein] + NADP+ <=> Acetoacetyl-[acp] + NADPH + H+ (R04533, EC 1.1.1.100). Catalysed by 3-oxoacyl-[acyl-carrier protein] reductase: AArc1_0980, AArc1_1497, AArc1_2599, AArc1_2749, AArc1_5104.
* 3-Oxohexanoyl-[acp] <=> (3R)-3-Hydroxyhexanoyl-[acyl-carrier protein]. (3R)-3-Hydroxyhexanoyl-[acyl-carrier protein] + NADP+ <=> 3-Oxohexanoyl-[acp] + NADPH + H+ (R04953, EC 1.1.1.100). Catalysed by 3-oxoacyl-[acyl-carrier protein] reductase: AArc1_0980, AArc1_1497, AArc1_2599, AArc1_2749, AArc1_5104.
* 3-Oxooctanoyl-[acp] <=> (3R)-3-Hydroxyoctanoyl-[acyl-carrier protein]. (3R)-3-Hydroxyoctanoyl-[acyl-carrier protein] + NADP+ <=> 3-Oxooctanoyl-[acp] + NADPH + H+ (R04536, EC 1.1.1.100). Catalysed by 3-oxoacyl-[acyl-carrier protein] reductase: AArc1_0980, AArc1_1497, AArc1_2599, AArc1_2749, AArc1_5104.
* 3-Oxodecanoyl-[acp] <=> (3R)-3-Hydroxydecanoyl-[acyl-carrier protein]. (3R)-3-Hydroxydecanoyl-[acyl-carrier protein] + NADP+ <=> 3-Oxodecanoyl-[acp] + NADPH (R04534, EC 1.1.1.100). Catalysed by 3-oxoacyl-[acyl-carrier protein] reductase: AArc1_0980, AArc1_1497, AArc1_2599, AArc1_2749, AArc1_5104.
* 3-Oxododecanoyl-[acp] <=> (3R)-3-Hydroxydodecanoyl-[acyl-carrier protein]. (3R)-3-Hydroxydodecanoyl-[acyl-carrier protein] + NADP+ <=> 3-Oxododecanoyl-[acp] + NADPH + H+ (R04964, EC 1.1.1.100). Catalysed by 3-oxoacyl-[acyl-carrier protein] reductase: AArc1_0980, AArc1_1497, AArc1_2599, AArc1_2749, AArc1_5104.
* 3-Oxotetradecanoyl-[acp] <=> (3R)-3-Hydroxytetradecanoyl-[acyl-carrier protein]. (3R)-3-Hydroxytetradecanoyl-[acyl-carrier protein] + NADP+ <=> 3-Oxotetradecanoyl-[acp] + NADPH + H+ (R04566, EC 1.1.1.100). Catalysed by 3-oxoacyl-[acyl-carrier protein] reductase: AArc1_0980, AArc1_1497, AArc1_2599, AArc1_2749, AArc1_5104.
* 3-Oxohexadecanoyl-[acp] <=> (3R)-3-Hydroxypalmitoyl-[acyl-carrier protein]. (3R)-3-Hydroxypalmitoyl-[acyl-carrier protein] + NADP+ <=> 3-Oxohexadecanoyl-[acp] + NADPH + H+ (R04543, EC 1.1.1.100). Catalysed by 3-oxoacyl-[acyl-carrier protein] reductase: AArc1_0980, AArc1_1497, AArc1_2599, AArc1_2749, AArc1_5104.
* Acetyl-CoA <=> Malonyl-CoA. ATP + Acetyl-CoA + HCO3- <=> ADP + Orthophosphate + Malonyl-CoA (R00742, EC 6.4.1.2). Catalysed by acetyl-CoA/propionyl-CoA/long-chain acyl-CoA carboxylase, biotin carboxylase, biotin carboxyl carrier protein: AArc1_2311.
* Hexadecanoic acid => Palmitoyl-CoA. ATP + Hexadecanoic acid + CoA <=> AMP + Palmitoyl-CoA + Diphosphate (R01280, EC 6.2.1.3). Catalysed by long-chain-fatty-acid---CoA ligase: AArc1_2977, AArc1_3258, AArc1_5056.
* 3-Oxoacyl-[acyl-carrier protein] <=> (3R)-3-Hydroxyacyl-[acyl-carrier protein]. (3R)-3-Hydroxyacyl-[acyl-carrier protein] + NADP+ <=> 3-Oxoacyl-[acyl-carrier protein] + NADPH + H+ (R02767, EC 1.1.1.100). Catalysed by 3-oxoacyl-[acyl-carrier protein] reductase: AArc1_0980, AArc1_1497, AArc1_2599, AArc1_2749, AArc1_5104.
* 3-Oxostearoyl-[acp] <=> (3R)-3-Hydroxyoctadecanoyl-[acyl-carrier protein]. 3-Oxostearoyl-[acp] + NADPH + H+ <=> (3R)-3-Hydroxyoctadecanoyl-[acyl-carrier protein] + NADP+ (R07763, EC 1.1.1.100). Catalysed by 3-oxoacyl-[acyl-carrier protein] reductase: AArc1_0980, AArc1_1497, AArc1_2599, AArc1_2749, AArc1_5104.
* Long-chain fatty acid => Long-chain acyl-CoA. ATP + Long-chain fatty acid + CoA <=> AMP + Diphosphate + Long-chain acyl-CoA (R00390, EC 6.2.1.3). Catalysed by long-chain-fatty-acid---CoA ligase: AArc1_2977, AArc1_3258, AArc1_5056.

Modules complete in this genome
* beta-Oxidation, acyl-CoA synthesis (M00086)
